"Glutamate metabolism" in an organism or community that the file does not name
Subsystem of iPfu, Genome-scale metabolic model of Pyrococcus furiosus Strain DSM 3638 (zhanglab/GEM-iPfu), a genome-scale metabolic model of an organism or community that the file does not name. It holds 5 reactions and 4 genes.

1. 5-phosphoribosylamine:diphosphate phospho-alpha-D-ribosyltransferase (glutamate-amidating) (R01072), EC 2.4.2.14
   H2O + L-Glutamine (Gln-L) + 5-Phospho-alpha-D-ribose 1-diphosphate (PRPP) => Diphosphate + L-Glutamic acid (Glu-L) + 5-Phospho-beta-D-ribosylamine (Pram)  (cytosol)
   Genes: PF0154

2. L-Glutamate:NADP+ oxidoreductase (deaminating) (R00248), EC 1.4.1.3, 1.4.1.4, 1.4.1.13
   H2O + NADP + L-Glutamic acid (Glu-L) <=> NADPH + Ammonia + 2-Oxoglutarate (Akg) + Proton (H+)  (cytosol)
   Genes: PF1602
   Evidence: PMID 1765079, 8406037
   Note: "GDH enzyme shows preference for NADPH based on pmid:1765079"

3. 4-aminobutanoate:omega-aminotransferase (GABA-AT) (R01648), EC 2.6.1.19
   2-Oxoglutarate (Akg) + 4-Aminobutanoate <=> L-Glutamic acid (Glu-L) + Succinic semialdehyde  (cytosol)
   Genes: PF1421

4. L-Glutamate:tRNA(Gln) ligase (AMP-forming) (R03651), EC 6.1.1.24
   ATP + L-Glutamic acid (Glu-L) + tRNA(Gln) <=> Diphosphate + AMP + L-glutaminyl-tRNA(gln)  (cytosol)
   Genes: PF1753

5. L-glutamate:tRNA(Glu) ligase (AMP-forming) (R05578), EC 6.1.1.17, 6.1.1.24
   ATP + L-Glutamic acid (Glu-L) + tRNA(Glu) <=> Diphosphate + AMP + L-Glutamyl-tRNA(Glu)  (cytosol)
   Genes: PF1753